iMb5G_B1 (SBRG/bigg_models_data): TCA cycle I (prokaryotic)
Organism: an organism or community that the file does not name
7 reactions and 7 genes.

reaction | equation | compartment | EC | gene rule | PMID
succinyl-coa synthetase (adp-forming) | ATP + CoA + succinate <=> phosphate + ADP + succinyl-CoA | cytoplasm | 6.2.1.5 | (METBU_RS0111100) or (METBU_RS0111105) | -
citrate synthase | H2O + acetyl-CoA + oxaloacetate => H+ + CoA + citrate | cytoplasm | 2.3.3.1 | - | -
aconitate hydratase | citrate <=> H2O + cis-aconitate | cytoplasm | 4.2.1.3 | (METBU_RS0109275) or (METBU_RS0117645) | -
aconitate hydratase 1 | H2O + cis-aconitate <=> D-threo-isocitrate | cytoplasm | 4.2.1.3 | (METBU_RS0109275) or (METBU_RS0117645) | -
isocitrate dehydrogenase nadp | NADP+ + D-threo-isocitrate => CO2 + NADPH + 2-oxoglutarate | cytoplasm | 1.1.1.42 | METBU_RS0116175 | -
2-oxogluterate dehydrogenase | NAD+ + CoA + 2-oxoglutarate => NADH + CO2 + succinyl-CoA | cytoplasm | 1.2.4.2 | - | -
fumarate hydratase | (S)-malate <=> H2O + fumarate | cytoplasm | 4.2.1.2 | (METBU_RS0106935) or (METBU_RS0113555) | -

Genes: METBU_RS0111100, METBU_RS0111105, METBU_RS0109275, METBU_RS0117645, METBU_RS0116175, METBU_RS0106935, METBU_RS0113555